One subsystem of Phycisphaera-mikurensis (paromita98/RECONSTRUCTION-OF-GENOME-SCALE-METABOLIC-MODEL), a genome-scale metabolic model of Phycisphaera mikurensis: 5 reactions and 2 genes.

- Succinyl-CoA + L-Arginine → H+ + CoA + N2-Succinyl-L-arginine in the cytosol. succinyl-CoA:L-arginine N2-succinyltransferase (EC 2.3.1.109), no gene assigned.
- 2 H+ + 2 H2O + N2-Succinyl-L-arginine → CO2 + 2 NH3 + N2-Succinyl-L-ornithine in the cytosol. N2-succinyl-L-arginine iminohydrolase (decarboxylating) (EC 3.5.3.23), encoded by NC_017080_1_2068068_2066854.
- 2-Oxoglutarate + N2-Succinyl-L-ornithine ⇌ L-Glutamate + N-Succinyl-L-glutamate 5-semialdehyde in the cytosol. N2-succinyl-L-ornithine:2-oxoglutarate 5-aminotransferase (EC 2.6.1.81), no gene assigned.
- H2O + N-Succinyl-L-glutamate ⇌ L-Glutamate + Succinate in the cytosol. N-succinyl-L-glutamate amidohydrolase (EC 3.5.1.96), no gene assigned.
- H2O + NAD + N-Succinyl-L-glutamate 5-semialdehyde ⇌ 2 H+ + NADH + N-Succinyl-L-glutamate in the cytosol. N-succinyl-L-glutamate 5-semialdehyde:NAD+ oxidoreductase (EC 1.2.1.71), encoded by NC_017080_1_2069590_2068208.

Subsystem: L-arginine degradation II (AST pathway)